Glycerophospholipid metabolism in Bacillus cereus NVH0597 99 (part 2 of 2)
Subsystem of AGORA2 Bacillus cereus NVH0597 99, a genome-scale metabolic model of Bacillus cereus NVH0597 99, version 2.01. It holds 203 reactions and 82 genes.

reaction | equation | compartment | EC | gene rule | PMID
ACOAAGPATI14: isotetradecanoyl-1-acylglycerol-3-phosphate O-acyltransferase | 1-isotetradecanoyl-sn-glycerol 3-phosphate (12-methyl-tridecanoyl, iso-C14) + fa1coa,Iso-C14:0 CoA Isotetradecanoyl-CoA -> CoA + H+ + 1,2-diisotetradecanoyl-sn-glycerol 3-phosphate (12-methyl-tridecanoyl, iso-C14) | cytosol | 2.3.1.51 | WP_000277772.1 or BC059799_RS20265 or WP_001991933.1 or BC059799_RS26915 | -
DASYNI14: isotetradecanoyl-phosphatidate cytidylyltransferase | CTP + H+ + 1,2-diisotetradecanoyl-sn-glycerol 3-phosphate (12-methyl-tridecanoyl, iso-C14) -> CDP-1,2-diisotetradecanoylglycerol (12-methyl-tridecanoyl, iso-C14) + Diphosphate | cytosol | 2.7.7.41 | WP_000813583.1 or BC059799_RS26150 | -
PGSAI14: isotetradecanoyl-CDPdiacylglycerolsn-glycerol-3-phosphate 3-phosphatidyltransferase | CDP-1,2-diisotetradecanoylglycerol (12-methyl-tridecanoyl, iso-C14) + Glycerol 3-phosphate -> CMP + H+ + Phosphatidylglycerophosphate (12-methyltridecanoyl, iso-C14) | cytosol | 2.7.8.5 | BC059799_RS06930 or WP_001989549.1 | -
PGPPI14: isotetradecanoyl-Phosphatidylglycerophosphate phosphohydrolase | H2O + Phosphatidylglycerophosphate (12-methyltridecanoyl, iso-C14) -> Phosphatidylglycerol (12-methyltridecanoyl, iso-C14) + phosphate | cytosol | 3.1.3.27 | WP_000665091.1 or (BC059799_RS22480 or BC059799_RS18065 or BC059799_RS14405) | -
PSSAI14: isotetradecanoyl-CDPdiacylglycerol-serine O-phosphatidyltransferase | CDP-1,2-diisotetradecanoylglycerol (12-methyl-tridecanoyl, iso-C14) + L-serine -> CMP + H+ + Phosphatidylserine (12-methyl-tridecanoyl, iso-C14) | cytosol | 2.7.8.8 | BC059799_RS01435 or BC059799_RS26255 or WP_000285422.1 or WP_001988708.1 | -
PSDI14: isotetradecanoyl-phosphatidylserine decarboxylase | H+ + Phosphatidylserine (12-methyl-tridecanoyl, iso-C14) -> CO2 + Phosphatidylethanolamine (12-methyl-tridecanoyl, iso-C14) | cytosol | 4.1.1.65 | BC059799_RS10225 | -
G3PATI15: isopentadecanoyl-glycerol-3-phosphate O-acyltransferase | Glycerol 3-phosphate + H+ + fa3coa,Iso-C15:0 CoA Isopentadecanoyl-CoA -> 1-isopentadecanoyl-sn-glycerol 3-phosphate (13-methyl-tetradecanoyl, iso-C15) + CoA | cytosol | 2.3.1.15 | (WP_000258977.1 or WP_038356700.1) or (BC059799_RS26965 and BC059799_RS05940) | -
ACOAAGPATI15: isopentadecanoyl-1-acylglycerol-3-phosphate O-acyltransferase | 1-isopentadecanoyl-sn-glycerol 3-phosphate (13-methyl-tetradecanoyl, iso-C15) + fa3coa,Iso-C15:0 CoA Isopentadecanoyl-CoA -> CoA + H+ + 1,2-diisopentadecanoyl-sn-glycerol 3-phosphate (13-methyl-tetradecanoyl, iso-C15) | cytosol | 2.3.1.51 | WP_000277772.1 or BC059799_RS20265 or WP_001991933.1 or BC059799_RS26915 | -
DASYNI15: isopentadecanoyl-phosphatidate cytidylyltransferase | CTP + H+ + 1,2-diisopentadecanoyl-sn-glycerol 3-phosphate (13-methyl-tetradecanoyl, iso-C15) -> CDP-1,2-diisopentadecanoylglycerol (13-methyl-tetradecanoyl, iso-C15) + Diphosphate | cytosol | 2.7.7.41 | BC059799_RS26150 or WP_000813583.1 | -
PGSAI15: isopentadecanoyl-CDPdiacylglycerolsn-glycerol-3-phosphate 3-phosphatidyltransferase | CDP-1,2-diisopentadecanoylglycerol (13-methyl-tetradecanoyl, iso-C15) + Glycerol 3-phosphate -> CMP + H+ + Phosphatidylglycerophosphate (13-methyltetradecanoyl, iso-C15) | cytosol | 2.7.8.5 | WP_001989549.1 or BC059799_RS06930 | -
PGPPI15: isopentadecanoyl-Phosphatidylglycerophosphate phosphohydrolase | H2O + Phosphatidylglycerophosphate (13-methyltetradecanoyl, iso-C15) -> Phosphatidylglycerol (13-methyltetradecanoyl, iso-C15) + phosphate | cytosol | 3.1.3.27 | WP_000665091.1 or (BC059799_RS22480 or BC059799_RS18065 or BC059799_RS14405) | -
PSSAI15: isopentadecanoyl-CDPdiacylglycerol-serine O-phosphatidyltransferase | CDP-1,2-diisopentadecanoylglycerol (13-methyl-tetradecanoyl, iso-C15) + L-serine -> CMP + H+ + Phosphatidylserine (13-methyl-tetradecanoyl, iso-C15) | cytosol | 2.7.8.8 | WP_001988708.1 or BC059799_RS01435 or BC059799_RS26255 or WP_000285422.1 | -
PSDI15: isopentadecanoyl-phosphatidylserine decarboxylase | H+ + Phosphatidylserine (13-methyl-tetradecanoyl, iso-C15) -> CO2 + Phosphatidylethanolamine (13-methyl-tetradecanoyl, iso-C15) | cytosol | 4.1.1.65 | BC059799_RS10225 | -
G3PATI16: isohexadecanoyl-glycerol-3-phosphate O-acyltransferase | Glycerol 3-phosphate + H+ + fa6coa,Iso-C16:0 CoA Isohexadecanoyl-CoA -> 1-isohexadecanoyl-sn-glycerol 3-phosphate (14-methyl-pentadecanoyl, iso-C16) + CoA | cytosol | 2.3.1.15 | (WP_038356700.1 or WP_000258977.1) or (BC059799_RS26965 and BC059799_RS05940) | -
ACOAAGPATI16: isohexadecanoyl-1-acylglycerol-3-phosphate O-acyltransferase | 1-isohexadecanoyl-sn-glycerol 3-phosphate (14-methyl-pentadecanoyl, iso-C16) + fa6coa,Iso-C16:0 CoA Isohexadecanoyl-CoA -> CoA + H+ + 1,2-diisohexadecanoyl-sn-glycerol 3-phosphate (14-methyl-pentadecanoyl, iso-C16) | cytosol | 2.3.1.51 | BC059799_RS20265 or WP_000277772.1 or BC059799_RS26915 or WP_001991933.1 | -
DASYNI16: isohexadecanoyl-phosphatidate cytidylyltransferase | CTP + H+ + 1,2-diisohexadecanoyl-sn-glycerol 3-phosphate (14-methyl-pentadecanoyl, iso-C16) -> CDP-1,2-diisohexadecanoylglycerol (14-methyl-pentadecanoyl, iso-C16) + Diphosphate | cytosol | 2.7.7.41 | WP_000813583.1 or BC059799_RS26150 | -
PGSAI16: isohexadecanoyl-CDPdiacylglycerolsn-glycerol-3-phosphate 3-phosphatidyltransferase | CDP-1,2-diisohexadecanoylglycerol (14-methyl-pentadecanoyl, iso-C16) + Glycerol 3-phosphate -> CMP + H+ + Phosphatidylglycerophosphate (14-methylpentadecanoyl, iso-C16) | cytosol | 2.7.8.5 | BC059799_RS06930 or WP_001989549.1 | -
PGPPI16: isohexadecanoyl-Phosphatidylglycerophosphate phosphohydrolase | H2O + Phosphatidylglycerophosphate (14-methylpentadecanoyl, iso-C16) -> Phosphatidylglycerol (14-methylpentadecanoyl, iso-C16) + phosphate | cytosol | 3.1.3.27 | WP_000665091.1 or (BC059799_RS14405 or BC059799_RS18065 or BC059799_RS22480) | -
PSSAI16: isohexadecanoyl-CDPdiacylglycerol-serine O-phosphatidyltransferase | CDP-1,2-diisohexadecanoylglycerol (14-methyl-pentadecanoyl, iso-C16) + L-serine -> CMP + H+ + Phosphatidylserine (14-methyl-pentadecanoyl, iso-C16) | cytosol | 2.7.8.8 | WP_001988708.1 or BC059799_RS01435 or BC059799_RS26255 or WP_000285422.1 | -
PSDI16: isohexadecanoyl-phosphatidylserine decarboxylase | H+ + Phosphatidylserine (14-methyl-pentadecanoyl, iso-C16) -> CO2 + Phosphatidylethanolamine (14-methyl-pentadecanoyl, iso-C16) | cytosol | 4.1.1.65 | BC059799_RS10225 | -
G3PATI17: isoheptadecanoyl-glycerol-3-phosphate O-acyltransferase | Glycerol 3-phosphate + fa11coa, Iso-C17:0 CoA Isoheptadecanoyl-CoA -> 1-isoheptadecanoyl-sn-glycerol 3-phosphate (15-methyl-hexadecanoyl, iso-C17) + CoA | cytosol | 2.3.1.15 | (WP_038356700.1 or WP_000258977.1) or (BC059799_RS05940 and BC059799_RS26965) | -
ACOAAGPATI17: isoheptadecanoyl-1-acylglycerol-3-phosphate O-acyltransferase | 1-isoheptadecanoyl-sn-glycerol 3-phosphate (15-methyl-hexadecanoyl, iso-C17) + fa11coa, Iso-C17:0 CoA Isoheptadecanoyl-CoA -> CoA + 1,2-diisoheptadecanoyl-sn-glycerol 3-phosphate (15-methyl-hexadecanoyl, iso-C17) | cytosol | 2.3.1.51 | BC059799_RS20265 or WP_000277772.1 or WP_001991933.1 or BC059799_RS26915 | -
DASYNI17: isoheptadecanoyl-phosphatidate cytidylyltransferase | CTP + H+ + 1,2-diisoheptadecanoyl-sn-glycerol 3-phosphate (15-methyl-hexadecanoyl, iso-C17) -> CDP-1,2-diisoheptadecanoylglycerol (15-methyl-hexadecanoyl, iso-C17) + Diphosphate | cytosol | 2.7.7.41 | WP_000813583.1 or BC059799_RS26150 | -
PGSAI17: isoheptadecanoyl-CDPdiacylglycerolsn-glycerol-3-phosphate 3-phosphatidyltransferase | CDP-1,2-diisoheptadecanoylglycerol (15-methyl-hexadecanoyl, iso-C17) + Glycerol 3-phosphate -> CMP + H+ + Phosphatidylglycerophosphate (15-methyl-hexadecanoyl, iso-C17) | cytosol | 2.7.8.5 | BC059799_RS06930 or WP_001989549.1 | -
PGPPI17: isoheptadecanoyl-Phosphatidylglycerophosphate phosphohydrolase | H2O + Phosphatidylglycerophosphate (15-methyl-hexadecanoyl, iso-C17) -> Phosphatidylglycerol (15-methyl-hexadecanoyl, iso-C17) + phosphate | cytosol | 3.1.3.27 | WP_000665091.1 or (BC059799_RS22480 or BC059799_RS18065 or BC059799_RS14405) | -
PSSAI17: isoheptadecanoyl-CDPdiacylglycerol-serine O-phosphatidyltransferase | CDP-1,2-diisoheptadecanoylglycerol (15-methyl-hexadecanoyl, iso-C17) + L-serine -> CMP + H+ + Phosphatidylserine (15-methyl-hexadecanoyl, iso-C17) | cytosol | 2.7.8.8 | WP_001988708.1 or BC059799_RS01435 or BC059799_RS26255 or WP_000285422.1 | -
PSDI17: isoheptadecanoyl-phosphatidylserine decarboxylase | H+ + Phosphatidylserine (15-methyl-hexadecanoyl, iso-C17) -> CO2 + Phosphatidylethanolamine (15-methyl-hexadecanoyl, iso-C17) | cytosol | 4.1.1.65 | BC059799_RS10225 | -
PAI17P: isoheptadecanoyl-phosphatidic acid phosphatase | H2O + 1,2-diisoheptadecanoyl-sn-glycerol 3-phosphate (15-methyl-hexadecanoyl, iso-C17) -> 1,2-Diisoheptadecanoyl-sn-glycerol + phosphate | cytosol | 3.1.3.4 | - | -
IHDGK: isoheptadecanoyl-Diacylglycerol kinase | 1,2-Diisoheptadecanoyl-sn-glycerol + ATP -> ADP + H+ + 1,2-diisoheptadecanoyl-sn-glycerol 3-phosphate (15-methyl-hexadecanoyl, iso-C17) | cytosol | 2.7.1.107 | BC059799_RS10040 or WP_001991603.1 or WP_001989858.1 or WP_000977678.1 | -
G3PCT: glycerol-3-phosphate cytidylyltransferase | CTP + Glycerol 3-phosphate + H+ -> CDPglycerol + Diphosphate | cytosol | 2.7.7.39 | - | -
G3PD1: Glycerol-3-Phosphate Dehydrogenase (NAD) | Glycerol 3-phosphate + NAD+ <-> Dihydroxyacetone phosphate + H+ + NADH | cytosol | 1.1.1.94 | BC059799_RS09650 or BC059799_RS09650 | -
ALKP: Alkaline Phosphatase | Dihydroxyacetone phosphate + H2O -> glycerone + phosphate | cytosol | 3.1.3.1 | WP_000434865.1 or WP_001991362.1 or WP_001988882.1 or WP_001989877.1 or WP_000435019.1 or BC059799_RS10265 or BC059799_RS02660 or WP_000454753.1 | -
DHAK: dihydroxyacetone kinase | ATP + glycerone -> ADP + Dihydroxyacetone phosphate + H+ | cytosol | 2.7.1.29 | BC059799_RS01390 | -
GPOAT: Acyl-CoA:glycerone-phosphate O-acyltransferase | Acyl coenzyme A + Dihydroxyacetone phosphate <-> 1-acylglycerone 3-phosphate(2-) + CoA + H+ | cytosol | - | WP_001121518.1 or BC059799_RS19505 | -
G3PD2: glycerol-3-phosphate dehydrogenase (NADP) | Glycerol 3-phosphate + NADP+ -> Dihydroxyacetone phosphate + H+ + NADPH | cytosol | 1.1.1.94 | BC059799_RS09650 or BC059799_RS09650 | -
G3PD5: glycerol-3-phosphate dehydrogenase (ubiquinone-8) | Glycerol 3-phosphate + Ubiquinone-8 -> Dihydroxyacetone phosphate + Ubiquinol-8 | cytosol | 1.1.99.5 | WP_001988666.1 | -
G3PD6: glycerol-3-phosphate dehydrogenase (menaquinone-8) | Glycerol 3-phosphate + Menaquinone 8 -> Dihydroxyacetone phosphate + Menaquinol 8 | cytosol | 1.1.99.5 | BC059799_RS01105 | -
G3PD7: glycerol-3-phosphate dehydrogenase (demethylmenaquinone-8) | 2-Demethylmenaquinone 8 + Glycerol 3-phosphate -> 2-Demethylmenaquinol 8 + Dihydroxyacetone phosphate | cytosol | 1.1.99.5 | BC059799_RS01105 | -
G3PD8i: glycerol 3 phosphate dehydrogenase FAD irreversible | FAD + Glycerol 3-phosphate -> Dihydroxyacetone phosphate + FADH2 | cytosol | - | BC059799_RS01105 or WP_001988666.1 | -
PSSA140: Phosphatidylserine syntase (n-C14:0) | CDP-1,2-ditetradecanoylglycerol + L-serine -> CMP + H+ + phosphatidylserine (ditetradecanoyl, n-C14:0) | cytosol | 2.7.8.8 | WP_001988708.1 or BC059799_RS01435 or BC059799_RS26255 or WP_000285422.1 | -
PSD140: Phosphatidylserine decarboxylase (n-C14:0) | H+ + phosphatidylserine (ditetradecanoyl, n-C14:0) -> CO2 + phosphatidylethanolamine (ditetradecanoyl, n-C14:0) | cytosol | 4.1.1.65 | BC059799_RS10225 | -
AIPDUDPMG: anteisopentadecanoyl-UDP-glucosyltransferase (monoglucosyl) | 1,2-Dianteisopentadecanoyl-sn-glycerol + UDPglucose <-> H+ + Monoglucosyl-1,2 dianteisopentadecanoylglycerol + UDP | cytosol | - | BC059799_RS15545 | -
AIPDUDPG: anteisopentadecanoyl-UDP-glucosyltransferase (diglucosyl) | Monoglucosyl-1,2 dianteisopentadecanoylglycerol + UDPglucose <-> Diglucosyl-1,2 dianteisopentadecanoylglycerol + H+ + UDP | cytosol | - | BC059799_RS15545 | -
APAT: apolipoprotein N acyl transferase | Acetyl-CoA + H2O + 2,3,4,5-Tetrahydrodipicolinate <-> N Acetyl L 2 amino 6 oxopimelate + CoA | cytosol | 2.3.1.- | BC059799_RS07660 or WP_000783248.1 | -
CDPCCPT: CDP-choline:1-alkyl-2-acetylglycerol cholinephosphotransferase | 1-Alkyl-2-acetyl-sn-glycerol + CDPcholine <-> 2-Acetyl-1-alkyl-sn-glycero-3-phosphocholine + CMP + H+ | cytosol | - | WP_000312655.1 | -
CTPF6PT: CTP:D-fructose-6-phosphate 1-phosphotransferase | CTP + D-Fructose 6-phosphate <-> CDP + D-Fructose 1,6-bisphosphate + H+ | cytosol | - | BC059799_RS24845 or WP_000148227.1 or BC059799_RS24840 | -
DAGK120: diacylglycerol kinase (n-C12:0) | 1,2-Diacyl-sn-glycerol (didodecanoyl, n-C12:0) + ATP -> ADP + H+ + 1,2-didodecanoyl-sn-glycerol 3-phosphate | cytosol | 2.7.1.107 | WP_000977678.1 or WP_001991603.1 or WP_001989858.1 or BC059799_RS10040 | -
DAGK140: diacylglycerol kinase (n-C14:0) | 1,2-Diacyl-sn-glycerol (ditetradecanoyl, n-C14:0) + ATP -> ADP + H+ + 1,2-ditetradecanoyl-sn-glycerol 3-phosphate | cytosol | 2.7.1.107 | BC059799_RS10040 or WP_000977678.1 or WP_001991603.1 or WP_001989858.1 | -
DAGK141: diacylglycerol kinase (n-C14:1) | 1,2-Diacyl-sn-glycerol (ditetradec-7-enoyl, n-C14:1) + ATP -> ADP + H+ + 1,2-ditetradec-7-enoyl-sn-glycerol 3-phosphate | cytosol | 2.7.1.107 | WP_000977678.1 or WP_001991603.1 or WP_001989858.1 or BC059799_RS10040 | -
DAGK160: diacylglycerol kinase (n-C16:0) | 1,2-Diacyl-sn-glycerol (dihexadecanoyl, n-C16:0) + ATP -> ADP + H+ + 1,2-dihexadecanoyl-sn-glycerol 3-phosphate | cytosol | 2.7.1.107 | WP_000977678.1 or WP_001989858.1 or WP_001991603.1 or BC059799_RS10040 | -
DAGK161: diacylglycerol kinase (n-C16:1) | 1,2-Diacyl-sn-glycerol (dihexadec-9-enoyl, n-C16:1) + ATP -> ADP + H+ + 1,2-dihexadec-9-enoyl-sn-glycerol 3-phosphate | cytosol | 2.7.1.107 | WP_001991603.1 or WP_001989858.1 or WP_000977678.1 or BC059799_RS10040 | -
DAGK181: diacylglycerol kinase (n-C18:1) | 1,2-Diacyl-sn-glycerol (dioctadec-11-enoyl, n-C18:1) + ATP -> ADP + H+ + 1,2-dioctadec-11-enoyl-sn-glycerol 3-phosphate | cytosol | 2.7.1.107 | BC059799_RS10040 or WP_001989858.1 or WP_001991603.1 or WP_000977678.1 | -
EPCTX: Ethanolamine-Phosphate Cytidylyltransferase | (2-Aminoethyl)phosphonate + CTP + H+ -> CMP-2-aminoethylphosphonate + Diphosphate | cytosol | 2.7.7.14 | BC059799_RS10195 | -
GPDDA1: Glycerophosphodiester Phosphodiesterase (Glycerophosphocholine) | sn-Glycero-3-phosphocholine + H2O -> Choline + Glycerol 3-phosphate + H+ | cytosol | 3.1.4.2, 3.1.4.46 | (BC059799_RS22665 or BC059799_RS21745 or WP_001989352.1 or WP_001990660.1 or BC059799_RS19670 or WP_001164731.1) or (BC059799_RS15830 or BC059799_RS05360) | -
CHOLDH: Choline dehydrogenase (NADP) | Choline + NADP+ <-> betaine aldehyde + H+ + NADPH | cytosol | - | BC059799_RS14600 or WP_000644533.1 or BC059799_RS15920 or BC059799_RS10380 or WP_001990168.1 or WP_000645281.1 or WP_000554824.1 | -
HMR_0634: Phosphatidylcholine:Sterol O-Acyltransferase | cholesterol + Phosphatidylcholine -> lysophosphatidylcholine + cholesterol ester | cytosol | 2.3.1.43 | BC059799_RS08410 or WP_001075623.1 | -
LPCHOL23AM: Lysolecithin 2,3-acylmutase | 2-Acyl-Sn-Glycero-3-Phosphocholine <-> lysophosphatidylcholine | cytosol | - | BC059799_RS20030 or WP_000521474.1 | -
HMR_7606: Lysoplasmalogen Ethanolamine Phosphohydrolase | 1-(1-Alkenyl)-Sn-Glycero-3-Phosphoethanolamine + H2O -> 1-(1-Alkenyl)-Sn-Glycerol + O-phosphonatoethanaminium(1-) + H+ | cytosol | 3.1.4.38 | WP_001991786.1 | -
PETHCT: Phosphoethanolamine Cytidyltransferase | CTP + O-phosphonatoethanaminium(1-) + H+ -> CDP-ethanolamine(1-) + Diphosphate | cytosol | 2.7.7.14 | BC059799_RS10195 | -
AGLPET: Alkyl Acylglycerol Phosphoethanolamine Transferase | 1-alkyl 2-acylglycerol + CDP-ethanolamine(1-) + H+ -> 1-alkyl 2-acylglycerol 3-phosphoethanolamine + CMP + H2O | cytosol | - | BC059799_RS07315 or WP_000893058.1 | -
IAPDGK: anteisopentadecanoyl-Diacylglycerol kinase | 1,2-Dianteisopentadecanoyl-sn-glycerol + ATP -> ADP + H+ + 1,2-dianteisopentadecanoyl-sn-glycerol 3-phosphate (12-methyl-tetradecanoyl, anteiso-C15) | cytosol | 2.7.1.107 | WP_001991603.1 or WP_001989858.1 or WP_000977678.1 or BC059799_RS10040 | -
IHXDGK: isohexadecanoyl-Diacylglycerol kinase | 1,2-Diisohexadecanoyl-sn-glycerol + ATP -> ADP + H+ + 1,2-diisohexadecanoyl-sn-glycerol 3-phosphate (14-methyl-pentadecanoyl, iso-C16) | cytosol | 2.7.1.107 | BC059799_RS10040 or WP_001991603.1 or WP_001989858.1 or WP_000977678.1 | -
IPDGK: isopentadecanoyl-Diacylglycerol kinase | 1,2-Diisopentadecanoyl-sn-glycerol + ATP -> ADP + H+ + 1,2-diisopentadecanoyl-sn-glycerol 3-phosphate (13-methyl-tetradecanoyl, iso-C15) | cytosol | 2.7.1.107 | WP_001989858.1 or WP_001991603.1 or WP_000977678.1 or BC059799_RS10040 | -
ITDGK: isotetradecanoyl-Diacylglycerol kinase | 1,2-Diisotetradecanoyl-sn-glycerol + ATP -> ADP + H+ + 1,2-diisotetradecanoyl-sn-glycerol 3-phosphate (12-methyl-tridecanoyl, iso-C14) | cytosol | 2.7.1.107 | BC059799_RS10040 or WP_000977678.1 or WP_001989858.1 or WP_001991603.1 | -
LPLIPAL1E120: Lysophospholipase L1 (2-acylglycerophosphoethanolamine, n-C12:0) | 1-Acyl-sn-glycero-3-phosphoethanolamine (n-C12:0) + H2O -> laurate + sn-Glycero-3-phosphoethanolamine + H+ | cytosol | 3.1.1.5 | BC059799_RS20850 or BC059799_RS22490 | -
GPDDA2: Glycerophosphodiester phosphodiesterase (Glycerophosphoethanolamine) | sn-Glycero-3-phosphoethanolamine + H2O -> Ethanolamine + Glycerol 3-phosphate + H+ | cytosol | 3.1.4.46 | (WP_001164731.1 or BC059799_RS19670 or WP_001990660.1 or BC059799_RS21745 or WP_001989352.1 or BC059799_RS22665) or (BC059799_RS05360 or BC059799_RS15830) | -
LPLIPAL1E140: Lysophospholipase L1 (2-acylglycerophosphoethanolamine, n-C14:0) | 1-Acyl-sn-glycero-3-phosphoethanolamine (n-C14:0) + H2O -> sn-Glycero-3-phosphoethanolamine + H+ + tetradecanoate (n-C14:0) | cytosol | 3.1.1.5 | BC059799_RS22490 or BC059799_RS20850 | -
LPLIPAL1E141: Lysophospholipase L1 (2-acylglycerophosphoethanolamine, n-C14:1) | 1-Acyl-sn-glycero-3-phosphoethanolamine (n-C14:1) + H2O -> sn-Glycero-3-phosphoethanolamine + H+ + tetradecenoate (n-C14:1) | cytosol | 3.1.1.5 | BC059799_RS20850 or BC059799_RS22490 | -
LPLIPAL1E160: Lysophospholipase L1 (2-acylglycerophosphoethanolamine, n-C16:0) | 1-Acyl-sn-glycero-3-phosphoethanolamine (n-C16:0) + H2O -> sn-Glycero-3-phosphoethanolamine + H+ + Hexadecanoate (n-C16:0) | cytosol | 3.1.1.5 | BC059799_RS22490 or BC059799_RS20850 | -
LPLIPAL1E161: Lysophospholipase L1 (2-acylglycerophosphoethanolamine, n-C16:1) | 1-Acyl-sn-glycero-3-phosphoethanolamine (n-C16:1) + H2O -> sn-Glycero-3-phosphoethanolamine + H+ + Hexadecenoate (n-C16:1) | cytosol | 3.1.1.5 | BC059799_RS20850 or BC059799_RS22490 | -
LPLIPAL1E180: Lysophospholipase L1 (2-acylglycerophosphoethanolamine, n-C18:0) | 1-Acyl-sn-glycero-3-phosphoethanolamine (n-C18:0) + H2O -> sn-Glycero-3-phosphoethanolamine + H+ + octadecanoate (n-C18:0) | cytosol | 3.1.1.5 | BC059799_RS20850 or BC059799_RS22490 | -
LPLIPAL1E181: Lysophospholipase L1 (2-acylglycerophosphoethanolamine, n-C18:1) | 1-Acyl-sn-glycero-3-phosphoethanolamine (n-C18:1) + H2O -> sn-Glycero-3-phosphoethanolamine + H+ + octadecenoate (n-C18:1) | cytosol | 3.1.1.5 | BC059799_RS22490 or BC059799_RS20850 | -
LPLIPAL1G120: Lysophospholipase L1 (2-acylglycerophosphoglycerol, n-C12:0) | 1-Acyl-sn-glycero-3-phosphoglycerol (n-C12:0) + H2O -> laurate + Glycerophosphoglycerol + H+ | cytosol | 3.1.1.5 | BC059799_RS22490 or BC059799_RS20850 | -
GPDDA4: Glycerophosphodiester phosphodiesterase (Glycerophosphoglycerol) | Glycerophosphoglycerol + H2O -> Glycerol 3-phosphate + Glycerol + H+ | cytosol | 3.1.4.46 | (BC059799_RS22665 or WP_001989352.1 or BC059799_RS21745 or BC059799_RS19670 or WP_001990660.1 or WP_001164731.1) or (BC059799_RS05360 or BC059799_RS15830) | -
LPLIPAL1G140: Lysophospholipase L1 (2-acylglycerophosphoglycerol, n-C14:0) | 1-Acyl-sn-glycero-3-phosphoglycerol (n-C14:0) + H2O -> Glycerophosphoglycerol + H+ + tetradecanoate (n-C14:0) | cytosol | 3.1.1.5 | BC059799_RS20850 or BC059799_RS22490 | -
LPLIPAL1G141: Lysophospholipase L1 (2-acylglycerophosphoglycerol, n-C14:1) | 1-Acyl-sn-glycero-3-phosphoglycerol (n-C14:1) + H2O -> Glycerophosphoglycerol + H+ + tetradecenoate (n-C14:1) | cytosol | 3.1.1.5 | BC059799_RS22490 or BC059799_RS20850 | -
LPLIPAL1G160: Lysophospholipase L1 (2-acylglycerophosphoglycerol, n-C16:0) | 1-Acyl-sn-glycero-3-phosphoglycerol (n-C16:0) + H2O -> Glycerophosphoglycerol + H+ + Hexadecanoate (n-C16:0) | cytosol | 3.1.1.5 | BC059799_RS22490 or BC059799_RS20850 | -
LPLIPAL1G161: Lysophospholipase L1 (2-acylglycerophosphoglycerol, n-C16:1) | 1-Acyl-sn-glycero-3-phosphoglycerol (n-C16:1) + H2O -> Glycerophosphoglycerol + H+ + Hexadecenoate (n-C16:1) | cytosol | 3.1.1.5 | BC059799_RS20850 or BC059799_RS22490 | -
LPLIPAL1G180: Lysophospholipase L1 (2-acylglycerophosphoglycerol, n-C18:0) | 1-Acyl-sn-glycero-3-phosphoglycerol (n-C18:0) + H2O -> Glycerophosphoglycerol + H+ + octadecanoate (n-C18:0) | cytosol | 3.1.1.5 | BC059799_RS22490 or BC059799_RS20850 | -
LPLIPAL1G181: Lysophospholipase L1 (2-acylglycerophosphoglycerol, n-C18:1) | 1-Acyl-sn-glycero-3-phosphoglycerol (n-C18:1) + H2O -> Glycerophosphoglycerol + H+ + octadecenoate (n-C18:1) | cytosol | 3.1.1.5 | BC059799_RS22490 or BC059799_RS20850 | -
LPLIPAL2A120: Lysophospholipase L2 (2-acylglycerophosphotidate, n-C12:0) | 2-dodecanoyl-sn-glycerol 3-phosphate + H2O -> laurate + Glycerol 3-phosphate + 2 H+ | cytosol | 3.1.1.5 | BC059799_RS20850 or BC059799_RS22490 | -
LPLIPAL2A140: Lysophospholipase L2 (2-acylglycerophosphotidate, n-C14:0) | 2-tetradecanoyl-sn-glycerol 3-phosphate + H2O -> Glycerol 3-phosphate + 2 H+ + tetradecanoate (n-C14:0) | cytosol | 3.1.1.5 | BC059799_RS20850 or BC059799_RS22490 | -
LPLIPAL2A141: Lysophospholipase L2 (2-acylglycerophosphotidate, n-C14:1) | 2-tetradec-7-enoyl-sn-glycerol 3-phosphate + H2O -> Glycerol 3-phosphate + 2 H+ + tetradecenoate (n-C14:1) | cytosol | 3.1.1.5 | BC059799_RS22490 or BC059799_RS20850 | -
LPLIPAL2A160: Lysophospholipase L2 (2-acylglycerophosphotidate, n-C16:0) | 2-hexadecanoyl-sn-glycerol 3-phosphate + H2O -> Glycerol 3-phosphate + 2 H+ + Hexadecanoate (n-C16:0) | cytosol | 3.1.1.5 | BC059799_RS20850 or BC059799_RS22490 | -
LPLIPAL2A161: Lysophospholipase L2 (2-acylglycerophosphotidate, n-C16:1) | 2-hexadec-9-enoyl-sn-glycerol 3-phosphate + H2O -> Glycerol 3-phosphate + 2 H+ + Hexadecenoate (n-C16:1) | cytosol | 3.1.1.5 | BC059799_RS20850 or BC059799_RS22490 | -
LPLIPAL2A180: Lysophospholipase L2 (2-acylglycerophosphotidate, n-C18:0) | 2-octadecanoyl-sn-glycerol 3-phosphate + H2O -> Glycerol 3-phosphate + 2 H+ + octadecanoate (n-C18:0) | cytosol | 3.1.1.5 | BC059799_RS20850 or BC059799_RS22490 | -
LPLIPAL2A181: Lysophospholipase L2 (2-acylglycerophosphotidate, n-C18:1) | 2-octadec-11-enoyl-sn-glycerol 3-phosphate + H2O -> Glycerol 3-phosphate + 2 H+ + octadecenoate (n-C18:1) | cytosol | 3.1.1.5 | BC059799_RS20850 or BC059799_RS22490 | -
LPLIPAL2E120: Lysophospholipase L2 (2-acylglycerophosphoethanolamine, n-C12:0) | 2-Acyl-sn-glycero-3-phosphoethanolamine (n-C12:0) + H2O -> laurate + sn-Glycero-3-phosphoethanolamine + H+ | cytosol | 3.1.1.5 | BC059799_RS20850 or BC059799_RS22490 | -
LPLIPAL2E140: Lysophospholipase L2 (2-acylglycerophosphoethanolamine, n-C14:0) | 2-Acyl-sn-glycero-3-phosphoethanolamine (n-C14:0) + H2O -> sn-Glycero-3-phosphoethanolamine + H+ + tetradecanoate (n-C14:0) | cytosol | 3.1.1.5 | BC059799_RS22490 or BC059799_RS20850 | -
LPLIPAL2E141: Lysophospholipase L2 (2-acylglycerophosphoethanolamine, n-C14:1) | 2-Acyl-sn-glycero-3-phosphoethanolamine (n-C14:1) + H2O -> sn-Glycero-3-phosphoethanolamine + H+ + tetradecenoate (n-C14:1) | cytosol | 3.1.1.5 | BC059799_RS20850 or BC059799_RS22490 | -
LPLIPAL2E160: Lysophospholipase L2 (2-acylglycerophosphoethanolamine, n-C16:0) | 2-Acyl-sn-glycero-3-phosphoethanolamine (n-C16:0) + H2O -> sn-Glycero-3-phosphoethanolamine + H+ + Hexadecanoate (n-C16:0) | cytosol | 3.1.1.5 | BC059799_RS22490 or BC059799_RS20850 | -
LPLIPAL2E161: Lysophospholipase L2 (2-acylglycerophosphoethanolamine, n-C16:1) | 2-Acyl-sn-glycero-3-phosphoethanolamine (n-C16:1) + H2O -> sn-Glycero-3-phosphoethanolamine + H+ + Hexadecenoate (n-C16:1) | cytosol | 3.1.1.5 | BC059799_RS20850 or BC059799_RS22490 | -
LPLIPAL2E180: Lysophospholipase L2 (2-acylglycerophosphoethanolamine, n-C18:0) | 2-Acyl-sn-glycero-3-phosphoethanolamine (n-C18:0) + H2O -> sn-Glycero-3-phosphoethanolamine + H+ + octadecanoate (n-C18:0) | cytosol | 3.1.1.5 | BC059799_RS22490 or BC059799_RS20850 | -
LPLIPAL2E181: Lysophospholipase L2 (2-acylglycerophosphoethanolamine, n-C18:1) | 2-Acyl-sn-glycero-3-phosphoethanolamine (n-C18:1) + H2O -> sn-Glycero-3-phosphoethanolamine + H+ + octadecenoate (n-C18:1) | cytosol | 3.1.1.5 | BC059799_RS22490 or BC059799_RS20850 | -
LPLIPAL2G120: Lysophospholipase L2 (2-acylglycerophosphoglycerol, n-C12:0) | 2-Acyl-sn-glycero-3-phosphoglycerol (n-C12:0) + H2O -> laurate + Glycerophosphoglycerol + H+ | cytosol | 3.1.1.5 | BC059799_RS22490 or BC059799_RS20850 | -
LPLIPAL2G140: Lysophospholipase L2 (2-acylglycerophosphoglycerol, n-C14:0) | 2-Acyl-sn-glycero-3-phosphoglycerol (n-C14:0) + H2O -> Glycerophosphoglycerol + H+ + tetradecanoate (n-C14:0) | cytosol | 3.1.1.5 | BC059799_RS22490 or BC059799_RS20850 | -
LPLIPAL2G141: Lysophospholipase L2 (2-acylglycerophosphoglycerol, n-C14:1) | 2-Acyl-sn-glycero-3-phosphoglycerol (n-C14:1) + H2O -> Glycerophosphoglycerol + H+ + tetradecenoate (n-C14:1) | cytosol | 3.1.1.5 | BC059799_RS20850 or BC059799_RS22490 | -
LPLIPAL2G160: Lysophospholipase L2 (2-acylglycerophosphoglycerol, n-C16:0) | 2-Acyl-sn-glycero-3-phosphoglycerol (n-C16:0) + H2O -> Glycerophosphoglycerol + H+ + Hexadecanoate (n-C16:0) | cytosol | 3.1.1.5 | BC059799_RS20850 or BC059799_RS22490 | -
LPLIPAL2G161: Lysophospholipase L2 (2-acylglycerophosphoglycerol, n-C16:1) | 2-Acyl-sn-glycero-3-phosphoglycerol (n-C16:1) + H2O -> Glycerophosphoglycerol + H+ + Hexadecenoate (n-C16:1) | cytosol | 3.1.1.5 | BC059799_RS20850 or BC059799_RS22490 | -
LPLIPAL2G180: Lysophospholipase L2 (2-acylglycerophosphoglycerol, n-C18:0) | 2-Acyl-sn-glycero-3-phosphoglycerol (n-C18:0) + H2O -> Glycerophosphoglycerol + H+ + octadecanoate (n-C18:0) | cytosol | 3.1.1.5 | BC059799_RS22490 or BC059799_RS20850 | -
LPLIPAL2G181: Lysophospholipase L2 (2-acylglycerophosphoglycerol, n-C18:1) | 2-Acyl-sn-glycero-3-phosphoglycerol (n-C18:1) + H2O -> Glycerophosphoglycerol + H+ + octadecenoate (n-C18:1) | cytosol | 3.1.1.5 | BC059799_RS20850 or BC059799_RS22490 | -
MEAPCT: CTP:N-methylethanolamine-phosphate cytidylyltransferase | N-methylethanolaminium phosphate(1-) + CTP + H+ <-> CDP-N-methylethanolamine + Diphosphate | cytosol | - | WP_000288292.1 or BC059799_RS23785 | -